A KEGG organism pathway
Organism: Rhodococcus sp. PAMC28705 (Prokaryotes > Bacteria > Actinomycetota > Rhodococcus)
Projected from a reference pathway through KEGG orthologs, so not all of it need apply to this organism.
Only part of this genome's gene assignments is listed here.

## Reactions
  Phosphoenolpyruvate + D-Erythrose 4-phosphate => 2-Dehydro-3-deoxy-D-arabino-heptonate 7-phosphate. Phosphoenolpyruvate + D-Erythrose 4-phosphate + H2O <=> 2-Dehydro-3-deoxy-D-arabino-heptonate 7-phosphate + Orthophosphate (R01826, EC 2.5.1.54). Catalysed by 3-deoxy-7-phosphoheptulonate synthase: E5769_15920.
  5-O-(1-Carboxyvinyl)-3-phosphoshikimate => Chorismate. 5-O-(1-Carboxyvinyl)-3-phosphoshikimate <=> Chorismate + Orthophosphate (R01714, EC 4.2.3.5). Catalysed by chorismate synthase: aroC (E5769_13230).

The pathway described above: Phenylalanine, tyrosine and tryptophan biosynthesis - Rhodococcus sp. PAMC28705
KEGG pathway rhpm00400
Class: Metabolism > Amino acid metabolism
